The Consensus Genome-Scale Metabolic Model of Yeast (SystemsBioinformatics/pub-data): Alanine, aspartate and glutamate metabolism
Organism: Saccharomyces cerevisiae S288C
30 reactions and 26 genes.

- 1-pyrroline-5-carboxylate + 2 H2O + NAD ⇌ H+ + L-glutamate + NADH in the mitochondrion. 1-pyrroline-5-carboxylate dehydrogenase (EC 1.2.1.88), encoded by PUT2 [YHR037W].
- L-glutamate + oxaloacetate → 2-oxoglutarate + L-aspartate in the mitochondrion. aspartate transaminase (EC 2.6.1.1), encoded by AAT1 [YKL106W].
- 2-oxoglutarate + L-alanine ⇌ L-glutamate + pyruvate in the mitochondrion. L-alanine transaminase (EC 2.6.1.2), encoded by ALT1 [YLR089C].
- 2-oxoglutarate + erythro-4-hydroxy-L-glutamic acid → 4-hydroxy-2-oxoglutarate + L-glutamate in the mitochondrion. L-erythro-4-hydroxyglutamate:2-oxoglutarate aminotransferase (EC 2.6.1.1), encoded by AAT1 [YKL106W].
- 5'-phosphoribosyl-4-(N-succinocarboxamide)-5-aminoimidazole → AICAR + fumarate in the cytoplasm. adenylosuccinate lyase (AICAR) (EC 4.3.2.2), encoded by ADE13 [YLR359W].
- adenylo-succinate ⇌ AMP + fumarate in the cytoplasm. adenylosuccinate lyase (EC 4.3.2.2), encoded by ADE13 [YLR359W].
- (N(omega)-L-arginino)succinic acid ⇌ fumarate + L-arginine in the cytoplasm. argininosuccinate lyase (EC 4.3.2.1), encoded by ARG4 [YHR018C]. NOTES: MetaNetX ID curated (PR #220)
- glyoxylate + L-alanine → L-glycine + pyruvate in the cytoplasm. alanine glyoxylate aminotransferase (EC 2.6.1.44), encoded by AGX1 [YFL030W].
- 1-pyrroline-3-hydroxy-5-carboxylic acid + 2 H2O + NAD ⇌ erythro-4-hydroxy-L-glutamic acid + H+ + NADH in the mitochondrion. L-1-pyrroline-3-hydroxy-5-carboxylate dehydrogenase (EC 1.2.1.88), encoded by PUT2 [YHR037W].
- H2O + L-4-hydroxyglutamic semialdehyde + NAD ⇌ erythro-4-hydroxy-L-glutamic acid + 2 H+ + NADH in the mitochondrion. L-4-hydroxyglutamate semialdehyde dehydrogenase (EC 1.2.1.88), encoded by PUT2 [YHR037W].
- 2-oxoglutarate + gamma-aminobutyrate → L-glutamate + succinic semialdehyde in the cytoplasm. 4-aminobutyrate transaminase (EC 2.6.1.19), encoded by UGA1 [YGR019W].
- 2-oxoglutarate + L-aspartate ⇌ L-glutamate + oxaloacetate in the cytoplasm. aspartate transaminase (EC 2.6.1.1), encoded by AAT2 [YLR027C].
- H+ + L-glutamate → carbon dioxide + gamma-aminobutyrate in the cytoplasm. glutamate decarboxylase (EC 4.1.1.15), encoded by GAD1 [YMR250W].
- H2O + L-glutamate + NAD → 2-oxoglutarate + ammonium + H+ + NADH in the cytoplasm. glutamate dehydrogenase (NAD) (EC 1.4.1.2), encoded by GDH2 [YDL215C].
- 2-oxoglutarate + ammonium + H+ + NADPH → H2O + L-glutamate + NADP(+) in the cytoplasm. glutamate dehydrogenase (NADP) (EC 1.4.1.4), encoded by GDH3 [YAL062W] or GDH1 [YOR375C].
- ammonium + ATP + L-glutamate → ADP + H+ + L-glutamine + phosphate in the cytoplasm. glutamine synthetase (EC 6.3.1.2), encoded by GLN1 [YPR035W].
- ATP + H2O + L-aspartate + L-glutamine → AMP + diphosphate + H+ + L-asparagine + L-glutamate in the cytoplasm. asparagine synthase (glutamine-hydrolysing) (EC 6.3.5.4), encoded by ASN2 [YGR124W] or ASN1 [YPR145W].
- H2O + L-asparagine → ammonium + L-aspartate in the cytoplasm. L-asparaginase (EC 3.5.1.1), encoded by ASP1 [YDR321W].
- GTP + IMP + L-aspartate → adenylo-succinate + GDP + 2 H+ + phosphate in the cytoplasm. adenylosuccinate synthase (EC 6.3.4.4), encoded by ADE12 [YNL220W].
- ATP + L-aspartate + L-citrulline ⇌ (N(omega)-L-arginino)succinic acid + AMP + diphosphate + H+ in the cytoplasm. argininosuccinate synthase (EC 6.3.4.5), encoded by ARG1 [YOL058W]. NOTES: MetaNetX ID curated (PR #220)
- carbamoyl phosphate + L-aspartate → H+ + N-carbamoyl-L-aspartate + phosphate in the cytoplasm. aspartate carbamoyltransferase (EC 2.1.3.2, 6.3.5.5), encoded by URA2 [YJL130C].
- 2 ATP + bicarbonate + H2O + L-glutamine → 2 ADP + carbamoyl phosphate + 2 H+ + L-glutamate + phosphate in the cytoplasm. carbamoyl-phosphate synthase (glutamine-hydrolysing) (EC 2.1.3.2, 6.3.5.5), encoded by URA2 [YJL130C] and CPA2 [YJR109C] and CPA1 [YOR303W].
- 2-oxoglutarate + H+ + L-glutamine + NADH → 2 L-glutamate + NAD in the cytoplasm. glutamate synthase (NADH2) (EC 1.4.1.14), encoded by GLT1 [YDL171C]. Closed in the default model.
- D-fructose 6-phosphate + L-glutamine → alpha-D-glucosamine 6-phosphate + L-glutamate in the cytoplasm. glutamine-fructose-6-phosphate transaminase (EC 2.6.1.16), encoded by YMR084W or GFA1 [YKL104C]. NOTES: alternative MetaNetX ID MNXR124393 (PR #220)
- H2O + L-glutamine + PRPP → 5-phosphoribosylamine + diphosphate + L-glutamate in the cytoplasm. phosphoribosylpyrophosphate amidotransferase (EC 2.4.2.14), encoded by ADE4 [YMR300C].
- H2O + NADP(+) + succinic semialdehyde → 2 H+ + NADPH + succinate in the cytoplasm. succinate-semialdehyde dehydrogenase (NADP) (EC 1.2.1.16), encoded by UGA2 [YBR006W].
- 2-oxoglutarate + erythro-4-hydroxy-L-glutamic acid → 4-hydroxy-2-oxoglutarate + L-glutamate in the cytoplasm. L-erythro-4-hydroxyglutamate:2-oxoglutarate aminotransferase (EC 2.6.1.1), encoded by AAT2 [YLR027C].
- 2-oxoglutarate + L-aspartate ⇌ L-glutamate + oxaloacetate in the peroxisome. aspartate transaminase (EC 2.6.1.1), encoded by AAT2 [YLR027C].
- 3-(4-hydroxyphenyl)pyruvate + L-glutamate → 2-oxoglutarate + L-tyrosine in the peroxisome. tyrosine transaminase (EC 2.6.1.1), encoded by AAT2 [YLR027C].
- 2-oxoglutarate + erythro-4-hydroxy-L-glutamic acid → 4-hydroxy-2-oxoglutarate + L-glutamate in the peroxisome. L-erythro-4-hydroxyglutamate:2-oxoglutarate aminotransferase (EC 2.6.1.1), encoded by AAT2 [YLR027C].